One subsystem of Parageobacillus_toebii_MAG_01__testmultiplegenomes_RAST_fbamodel_SEED_model (TheMEMOLab/SalmonMicrobialGenomeAtlas_SMGA), a genome-scale metabolic model of Parageobacillus toebii: 14 reactions and 6 genes.
The model file names no subsystems; reactions are grouped by the subsystem or pathway that their identifiers have in BiGG, VMH, KEGG or MetaCyc, so a group may be only a fragment of its pathway.

1. L-Tyrosine:2-oxoglutarate aminotransferase, EC 2.6.1.1, 2.6.1.5, 2.6.1.57
   2-Oxoglutarate + L-Tyrosine <=> L-Glutamate + p-hydroxyphenylpyruvate  (cytosol_0)
   Genes: Parageobacillus_toebii_MAG_01__testmultiplegenomes.RAST.CDS.1769 or Parageobacillus_toebii_MAG_01__testmultiplegenomes.RAST.CDS.715

2. Chorismate hydroxymutase, EC 5.4.4.2, 5.4.99.6
   Chorismate <=> Isochorismate  (cytosol_0)
   Genes: Parageobacillus_toebii_MAG_01__testmultiplegenomes.RAST.CDS.648 or Parageobacillus_toebii_MAG_01__testmultiplegenomes.RAST.CDS.648

3. 2 succinyl 5 enolpyruvyl 6 hydroxy 3 cyclohexene 1 carboxylate synthase, EC 2.2.1.9
   H+ + 2-Oxoglutarate + Isochorismate => CO2 + 2-Succinyl-5-enolpyruvyl-6-hydroxy-3-cyclohexene-1-carboxylate  (cytosol_0)
   Genes: unknown gene

4. 2-succinyl-6-hydroxy-2,4-cyclohexadiene-1-carboxylate synthase, EC 4.2.99.20
   2-Succinyl-5-enolpyruvyl-6-hydroxy-3-cyclohexene-1-carboxylate => Pyruvate + SHCHC  (cytosol_0)
   Genes: Parageobacillus_toebii_MAG_01__testmultiplegenomes.RAST.CDS.375

5. 1R 6R 6 hydroxy 2 succinylcyclohexa 2 4 diene 1 carboxylate hydrolyase 2 succinylbenzoate forming, EC 4.2.1.113
   SHCHC => Succinylbenzoate + H2O  (cytosol_0)
   Genes: unknown gene

6. O-Succinylbenzoate:CoA ligase (AMP-forming), EC 6.2.1.26
   ATP + CoA + Succinylbenzoate => Succinylbenzoyl-CoA + PPi + H+ + AMP  (cytosol_0)
   Genes: unknown gene

7. 4 2 carboxyphenyl 4 oxobutanoyl CoA dehydratase cyclizing, EC 4.1.3.36
   H+ + Succinylbenzoyl-CoA => H2O + 1,4-Dihydroxy-2-naphthoyl-CoA  (cytosol_0)
   Genes: Parageobacillus_toebii_MAG_01__testmultiplegenomes.RAST.CDS.376

8. all trans octaprenyl diphosphate 4 hydroxybenzoate 3 octaprenyltransferase, EC 2.5.1.-, 2.5.1.39
   4-Hydroxybenzoate + Farnesylfarnesylgeraniol => PPi + H+ + 3-Octaprenyl-4-hydroxybenzoate  (cytosol_0)
   Genes: unknown gene

9. 3 octaprenyl 4 hydroxybenzoate carboxy lyase, EC 4.1.1.-
   3-Octaprenyl-4-hydroxybenzoate + H+ => CO2 + 2-Octaprenylphenol  (cytosol_0)
   Genes: unknown gene

10. S adenosyl L methionine 3 all trans octaprenylbenzene 1 2 diol 2 O methyltransferase, EC 2.1.1.222
   S-Adenosyl-L-methionine + 2-Octaprenyl-6-hydroxyphenol => S-Adenosyl-homocysteine + 2-Octaprenyl-6-methoxyphenol + H+  (cytosol_0)
   Genes: unknown gene

11. rxn03396, EC 1.14.13.-
   NADPH + 2-Octaprenyl-6-methoxyphenol + O2 => H+ + 2-Octaprenyl-6-methoxy-1,4-benzoquinone + NADP + H2O  (cytosol_0)
   Genes: unknown gene

12. rxn03397_c0, EC 2.1.1.201
   S-Adenosyl-L-methionine + 2-Octaprenyl-6-methoxy-1,4-benzoquinone => S-Adenosyl-homocysteine + H+ + 2-Octaprenyl-3-methyl-6-methoxy-1,4-benzoquinone  (cytosol_0)
   Genes: Parageobacillus_toebii_MAG_01__testmultiplegenomes.RAST.CDS.2092

13. 2 Octaprenyl 3 methyl 6 methoxy 1 4 benzoquinone NADPH2 oxygen oxidoreductase, EC 1.14.13.-
   O2 + 2-Octaprenyl-3-methyl-6-methoxy-1,4-benzoquinone + NADPH + H+ => H2O + NADP + 2-Octaprenyl-3-methyl-5-hydroxy-6-methoxy-1,4-benzoquinone  (cytosol_0)
   Genes: unknown gene

14. 3-demethylubiquinone-9 3-o-methyltransferase, EC 2.1.1.64
   2-Octaprenyl-3-methyl-5-hydroxy-6-methoxy-1,4-benzoquinone + S-Adenosyl-L-methionine => S-Adenosyl-homocysteine + H+ + Ubiquinone-8  (cytosol_0)
   Genes: unknown gene

Genes: Parageobacillus_toebii_MAG_01__testmultiplegenomes.RAST.CDS.2092, Parageobacillus_toebii_MAG_01__testmultiplegenomes.RAST.CDS.375, Parageobacillus_toebii_MAG_01__testmultiplegenomes.RAST.CDS.1769, Parageobacillus_toebii_MAG_01__testmultiplegenomes.RAST.CDS.715, Parageobacillus_toebii_MAG_01__testmultiplegenomes.RAST.CDS.376, Parageobacillus_toebii_MAG_01__testmultiplegenomes.RAST.CDS.648

Subsystem: Ubiquinone and other terpenoid-quinone biosynthesis